1260222.3 (emmamglass/PATHGENN): genome-scale metabolic model of Chlamydia trachomatis IU824
File 1260222.3.sbml in the GitHub repository emmamglass/PATHGENN.

The model has 522 reactions, 605 metabolites and 264 genes. Metabolites by compartment: cytosol 576, extracellular 29.
The model file names no subsystems; reactions are grouped by the subsystem or pathway that their identifiers have in BiGG, VMH, KEGG or MetaCyc, so a group may be only a fragment of its pathway.

Subsystems (reactions, genes):
- Exchange and demand reactions: 63, 0
- Purine metabolism: 48, 26
- Fatty acid biosynthesis: 38, 9
- Pyrimidine metabolism: 37, 20
- Reactions with no subsystem: 28, 35
- Transport: 24, 0
- Glycolysis / Gluconeogenesis: 18, 15
- Porphyrin and chlorophyll metabolism: 14, 14
- Phenylalanine, tyrosine and tryptophan biosynthesis: 13, 12
- Lipopolysaccharide biosynthesis: 11, 11
- Terpenoid backbone biosynthesis: 10, 8
- Pentose phosphate pathway: 10, 9
- One carbon pool by folate: 10, 5
- Ubiquinone and other terpenoid-quinone biosynthesis: 10, 6
- Riboflavin metabolism: 9, 7
- Folate biosynthesis: 9, 5
- Glycerophospholipid metabolism: 8, 14
- Glycine, serine and threonine metabolism: 7, 10
- Amino sugar and nucleotide sugar metabolism: 7, 6
- Nicotinate and nicotinamide metabolism: 7, 4
- Citrate cycle (TCA cycle): 7, 12
- Fructose and mannose metabolism: 6, 7
- Cysteine and methionine metabolism: 6, 4
- Valine, leucine and isoleucine degradation: 6, 3
- Lysine biosynthesis: 6, 6
- Fatty acid elongation: 6, 1
- Peptidoglycan biosynthesis: 5, 4
- Galactose metabolism: 4, 1
- Phenylalanine metabolism: 4, 4
- Arginine and proline metabolism: 4, 5
- Chlorocyclohexane and chlorobenzene degradation: 4, 1
- Selenocompound metabolism: 4, 7
- Alanine, aspartate and glutamate metabolism: 4, 3
- Thiamine metabolism: 4, 3
- Monoterpenoid biosynthesis: 3, 1
- Starch and sucrose metabolism: 3, 4
- Methane metabolism: 3, 3
- Aminobenzoate degradation: 3, 5
- Chloroalkane and chloroalkene degradation: 3, 1
- Pyruvate metabolism: 3, 4
- Biotin metabolism: 3, 3
- Lipoic acid metabolism: 3, 3
- Pantothenate and CoA biosynthesis: 3, 3
- Tryptophan metabolism: 2, 4
- D-Glutamine and D-glutamate metabolism: 2, 2
- Carbon fixation in photosynthetic organisms: 2, 2
- Sulfur metabolism: 2, 2
- Drug metabolism - other enzymes: 2, 2
- Aminoacyl-tRNA biosynthesis: 2, 3
- Glutathione metabolism: 2, 2
- Vitamin B6 metabolism: 2, 1
- Phenylpropanoid biosynthesis: 2, 1
- Toluene degradation: 2, 1
- Limonene and pinene degradation: 1, 1
- Pentose and glucuronate interconversions: 1, 1
- Glycerolipid metabolism: 1, 1
- Styrene degradation: 1, 2
- Ether lipid metabolism: 1, 2
- C5-Branched dibasic acid metabolism: 1, 2
- Biosynthesis of unsaturated fatty acids: 1, 1
- superpathway of cytosolic glycolysis (plants), pyruvate dehydrogenase and TCA cycle: 1, 4
- pyruvate fermentation to acetate and lactate I: 1, 4
- Glyoxylate and dicarboxylate metabolism: 1, 2
- cyanate degradation: 1, 1
- superpathway of (Kdo)2-lipid A biosynthesis: 1, 1
- molybdenum cofactor biosynthesis: 1, 1
- glycerol degradation V: 1, 1
- Kdo transfer to lipid IVA III (Chlamydia): 1, 1
- Histidine metabolism: 1, 1
- Benzoate degradation: 1, 1
- Fatty Acid Degradation: 1, 1
- Biosynthesis of ansamycins: 1, 1
- Sphingolipid metabolism: 1, 1
- Steroid hormone biosynthesis: 1, 1
- Valine, leucine and isoleucine biosynthesis: 1, 1
- C4 photosynthetic carbon assimilation cycle, NAD-ME type: 1, 0
- iron reduction and absorption: 1, 0

Biomass reaction Biomass Reaction: 0.4 Protein biosynthesis + 0.15 RNA transcription + 0.05 DNA replication + 0.05 Lipid + 0.2 Cofactor Pool + 20 H2O + 20 ATP => Biomass + 20 ADP + 20 Phosphate